Path2Models BMID000000140731: Carbon fixation in photosynthetic organisms
Organism: Mycoplasma synoviae (strain 53)
12 reactions and 18 genes.
The model assigns no subsystems; reactions are grouped by the KEGG pathway of their KEGG reaction, so a group may be only a fragment of its pathway. Arrows are two-way because the pipeline did not curate directions.

1. D-fructose-1,6-bisphosphate D-glyceraldehyde-3-phosphate-lyase (glycerone-phosphate-forming) (MNXR2184_i), EC 4.1.2.13
   D-fructofuranose 1,6-bisphosphate(4-) <=> D-glyceraldehyde 3-phosphate + glycerone phosphate  (intracellular)
   Genes: MS53_0354 or MetaCyc_GH37_357_MONOMER

2. D-glyceraldehyde-3-phosphate:NAD+ oxidoreductase (phosphorylating) (MNXR2549_i), EC 1.2.1.12, 1.2.1.13, 1.2.1.59
   H(+) + NADH(2-) + 3-phosphonato-D-glyceroyl phosphate(4-) <=> D-glyceraldehyde 3-phosphate + NAD(+) + phosphate  (intracellular)
   Genes: MS53_0200 or MS53_0270 or MetaCyc_GH37_212_MONOMER or MetaCyc_GH37_277_MONOMER

3. D-glyceraldehyde-3-phosphate aldose-ketose-isomerase (MNXR5115_i), EC 5.3.1.1
   glycerone phosphate <=> D-glyceraldehyde 3-phosphate  (intracellular)
   Genes: MS53_0486 or MetaCyc_GH37_495_MONOMER

4. Sedoheptulose-7-phosphate:D-glyceraldehyde-3-phosphate glycolaldehyde transferase (MNXR56324_i), EC 2.2.1.1
   sedoheptulose 7-phosphate(2-) + D-glyceraldehyde 3-phosphate <=> D-xylulose 5-phosphate(2-) + D-ribose 5-phosphate  (intracellular)
   Genes: MS53_0181 or MetaCyc_GH37_191_MONOMER

5. D-ribose-5-phosphate aldose-ketose-isomerase (MNXR55894_i), EC 5.3.1.20, 5.3.1.6
   D-ribulose 5-phosphate(2-) <=> D-ribose 5-phosphate  (intracellular)
   Genes: MS53_0392 or MetaCyc_GH37_396_MONOMER

6. D-Ribulose-5-phosphate 3-epimerase (MNXR4653_i), EC 5.1.3.1
   D-xylulose 5-phosphate(2-) <=> D-ribulose 5-phosphate(2-)  (intracellular)
   Genes: MS53_0119 or MetaCyc_GH37_128_MONOMER

7. D-Fructose 6-phosphate:D-glyceraldehyde-3-phosphate glycolaldehyde transferase (MNXR35646_i), EC 2.2.1.1
   D-xylulose 5-phosphate(2-) + D-erythrose 4-phosphate(2-) <=> D-glyceraldehyde 3-phosphate + beta-D-fructofuranose 6-phosphate(2-)  (intracellular)
   Genes: MS53_0181 or MetaCyc_GH37_191_MONOMER

8. D-glyceraldehyde-3-phosphate:NADP+ oxidoreductase (phosphorylating) (MNXR2550_i), EC 1.2.1.13, 1.2.1.59
   H(+) + 3-phosphonato-D-glyceroyl phosphate(4-) + NADPH <=> NADP(+) + D-glyceraldehyde 3-phosphate + phosphate  (intracellular)
   Genes: MS53_0200 or MS53_0270

9. D-Fructose-1,6-bisphosphate 1-phosphohydrolase (MNXR39683_i), EC 3.1.3.11
   H2O + D-fructofuranose 1,6-bisphosphate(4-) <=> beta-D-fructofuranose 6-phosphate(2-) + phosphate  (intracellular)
   Genes: MS53_0296

10. (S)-malate:NAD+ oxidoreductase (MNXR3464_i), EC 1.1.1.299, 1.1.1.37, 1.1.1.38
   H(+) + NADH(2-) + oxaloacetate <=> NAD(+) + (S)-malate  (intracellular)
   Genes: MetaCyc_GH37_471_MONOMER

11. Sedoheptulose 1,7-bisphosphate D-glyceraldehyde-3-phosphate-lyase (MNXR2186_i), EC 4.1.2.-, 4.1.2.13
   D-erythrose 4-phosphate(2-) + glycerone phosphate <=> sedoheptulose 1,7-bisphosphate(4-)  (intracellular)
   Genes: MS53_0354

12. ATP:3-phospho-D-glycerate 1-phosphotransferase (MNXR4189_i), EC 2.7.2.3
   3-phosphonato-D-glyceroyl phosphate(4-) + ADP <=> 3-phospho-D-glycerate + ATP  (intracellular)
   Genes: MS53_0114 or MetaCyc_GH37_123_MONOMER

Genes: MS53_0354, MetaCyc_GH37_357_MONOMER, MS53_0200, MS53_0270, MetaCyc_GH37_212_MONOMER, MetaCyc_GH37_277_MONOMER, MS53_0486, MetaCyc_GH37_495_MONOMER, MS53_0114, MetaCyc_GH37_123_MONOMER, MS53_0181, MetaCyc_GH37_191_MONOMER, MS53_0392, MetaCyc_GH37_396_MONOMER, MS53_0119, MetaCyc_GH37_128_MONOMER, MS53_0296, MetaCyc_GH37_471_MONOMER